Cardiolipin Biosynthesis CL(15:0/a-17:0/18:0/18:2(9Z,11Z)) (SMP0222621)

Organism: Homo sapiens
Category: Metabolite Pathway / Metabolic

Description:
Cardiolipin (CL) is an important component of the inner mitochondrial membrane where it constitutes about 20% of the total lipid composition. It is essential for the optimal function of numerous enzymes that are involved in mitochondrial energy metabolism (Wikipedia). Cardiolipin biosynthesis occurs mainly in the mitochondria, but there also exists an alternative synthesis route for CDP-diacylglycerol that takes place in the endoplasmic reticulum. This second route may supplement this pathway. All membrane-localized enzymes are coloured dark green in the image. First, dihydroxyacetone phosphate (or glycerone phosphate) from glycolysis is used by the cytosolic enzyme glycerol-3-phosphate dehydrogenase [NAD(+)] to synthesize sn-glycerol 3-phosphate. Second, the mitochondrial outer membrane enzyme glycerol-3-phosphate acyltransferase esterifies an acyl-group to the sn-1 position of sn-glycerol 3-phosphate to form 1-acyl-sn-glycerol 3-phosphate (lysophosphatidic acid or LPA). Third, the enzyme 1-acyl-sn-glycerol-3-phosphate acyltransferase converts LPA into phosphatidic acid (PA or 1,2-diacyl-sn-glycerol 3-phosphate) by esterifying an acyl-group to the sn-2 position of the glycerol backbone. PA is then transferred to the inner mitochondrial membrane to continue cardiolipin synthesis. Fourth, magnesium-dependent phosphatidate cytidylyltransferase catalyzes the conversion of PA into CDP-diacylglycerol. Fifth, CDP-diacylglycerol--glycerol-3-phosphate 3-phosphatidyltransferase synthesizes phosphatidylglycerophosphate (PGP). Sixth, phosphatidylglycerophosphatase and protein-tyrosine phosphatase dephosphorylates PGP to form phosphatidylglycerol (PG). Last, cardiolipin synthase catalyzes the synthesis of cardiolipin by transferring a phosphatidyl group from a second CDP-diacylglycerol to PG. It requires a divalent metal cation cofactor.

Reactions among these elements:
1. Dihydroxyacetone phosphate + NADH => Glycerol 3-phosphate + NAD; enzyme: Glycerol-3-phosphate dehydrogenase [NAD(+)], cytoplasmic (GPD1)
2. CDP-DG(15:0/15:0) + Glycerol 3-phosphate => PGP(15:0/15:0) + Cytidine monophosphate; enzyme: CDP-diacylglycerol--glycerol-3-phosphate 3-phosphatidyltransferase, mitochondrial

Proteins:
Glycerol-3-phosphate dehydrogenase [NAD(+)], cytoplasmic (GPD1, P21695); 1-Acyl-sn-glycerol-3-phosphate acyltransferase epsilon (AGPAT5, Q9NUQ2); Phosphatidate cytidylyltransferase 2 (CDS2, O95674); CDP-diacylglycerol--glycerol-3-phosphate 3-phosphatidyltransferase, mitochondrial (PGS1, Q32NB8); Phosphatidylglycerophosphatase and protein-tyrosine phosphatase 1 (PTPMT1, Q8WUK0); Cardiolipin synthase (CRLS1, Q9UJA2); Glycerol-3-phosphate acyltransferase

Genes in the diagram:
GPAM

Metabolites:
CDP-DG(15:0/15:0); Coenzyme A; Cytidine monophosphate; Cytidine triphosphate; Dihydroxyacetone phosphate; Glycerol 3-phosphate; Hydrogen Ion; LysoPA(15:0/0:0); NAD; NADH; Oleoyl-CoA; PA(15:0/15:0); PG(16:0/16:0); PGP(15:0/15:0); Phosphate; Pyrophosphate; Tetradecanoyl-CoA ; Water

References:
PMID 16678169, PMID 21173190, PMID 22409430, PMID 18238778, PMID 24549054, PMID 7772607, PMID 14702039, PMID 17974005